galactolipid synthesis, eukaryotic pathway in an organism or community that the file does not name
Subsystem of Model Exported from COBRA Toolbox (emilpaulitz/PCM), a genome-scale metabolic model of an organism or community that the file does not name. It holds 5 reactions and 2 genes.

- UDP-alpha-D-galactose [chloroplast] + [GL0201] DG(18:2(9Z,12Z)/18:2(9Z,12Z)) [chloroplastMembrane] => Uridine diphosphate [chloroplast] + H+, proton [chloroplast] + [GL0501] MGDG(18:2(9Z,12Z)/18:2(9Z,12Z)) [chloroplastMembrane]. monogalactosyldiacylglycerol synthase (EC 2.4.1.46), no gene assigned. PMID 11553816.
- O2, oxygen [chloroplast] + 2 H+, proton [chloroplast] + 2 Reduced ferredoxin [chloroplast] + [GL0501] MGDG(18:1(9Z)/18:2(9Z,12Z)) [chloroplastMembrane] => 2 H2O, water [chloroplast] + 2 Oxidized ferredoxin [chloroplast] + [GL0501] MGDG(18:2(9Z,12Z)/18:2(9Z,12Z)) [chloroplastMembrane]. omega-6 fatty acid desaturase, chloroplastic (EC 1.14.19.23), encoded by LOC112289446 or LOC112292746.
- UDP-alpha-D-galactose [chloroplast] + [GL0501] MGDG(18:2(9Z,12Z)/18:2(9Z,12Z)) [chloroplastMembrane] => Uridine diphosphate [chloroplast] + H+, proton [chloroplast] + [GL0501] DGDG(18:2(9Z,12Z)/18:2(9Z,12Z)) [chloroplastMembrane]. digalactosyldiacylglycerol synthase (EC 2.4.1.241), no gene assigned.
- O2, oxygen [chloroplast] + 2 H+, proton [chloroplast] + 2 Reduced ferredoxin [chloroplast] + [GL0501] MGDG(18:2(9Z,12Z)/18:2(9Z,12Z)) [chloroplastMembrane] => 2 H2O, water [chloroplast] + 2 Oxidized ferredoxin [chloroplast] + [GL0501] MGDG(18:2(9Z,12Z)_18:3(9Z,12Z,15Z)) [chloroplastMembrane]. sn-2 acyl-lipid omega-3 desaturase, chloroplastic (EC 1.14.19.35), no gene assigned. PMID 15545277.
- O2, oxygen [chloroplast] + 2 H+, proton [chloroplast] + 2 Reduced ferredoxin [chloroplast] + [GL0501] DGDG(18:1(9Z)_18:2(9Z,12Z)) [chloroplastMembrane] => 2 H2O, water [chloroplast] + 2 Oxidized ferredoxin [chloroplast] + [GL0501] DGDG(18:2(9Z,12Z)/18:2(9Z,12Z)) [chloroplastMembrane]. omega-6 fatty acid desaturase, chloroplastic (EC 1.14.19.23), encoded by LOC112289446 or LOC112292746.

Genes: LOC112289446, LOC112292746